Phenylalanine metabolism in Chitinophaga pinensis DSM 2588
Subsystem of KBase model GCF_000024005.1, a genome-scale metabolic model of Chitinophaga pinensis DSM 2588. It holds 5 reactions and 9 genes.
The model file names no subsystems; reactions are grouped by the subsystem or pathway that their identifiers have in BiGG, VMH, KEGG or MetaCyc, so a group may be only a fragment of its pathway.

1. 2-phenylacetamide amidohydrolase (rxn01843_c0), EC 3.5.1.4
   H2O + H+ + 2-Phenylacetamide <=> NH3 + PACT  (cytosol)
   Genes: CPIN_RS17090 and CPIN_RS05055 and CPIN_RS19560

2. L-phenylalanine carboxy-lyase (phenylethylamine-forming) (rxn00497_c0), EC 4.1.1.28, 4.1.1.53
   L-Phenylalanine + H+ => CO2 + Phenethylamine  (cytosol)
   Genes: CPIN_RS14595

3. (S)-3-hydroxyacyl-CoA:NAD+ oxidoreductase (rxn04750_c0), EC 1.1.1.157, 1.1.1.35
   NAD + 4 H+ + (3S)-3-Hydroxyadipyl-CoA <=> NADH + 3-Oxoadipyl-CoA  (cytosol)
   Genes: CPIN_RS03410 and CPIN_RS34960

4. L-Phenylalanine:2-oxoglutarate aminotransferase (rxn00493_c0), EC 2.6.1.1, 2.6.1.5, 2.6.1.57
   2-Oxoglutarate + L-Phenylalanine <=> L-Glutamate + Phenylpyruvate  (cytosol)
   Genes: CPIN_RS09730 or CPIN_RS09155

5. Phenylpyruvate:oxygen oxidoreductase (hydroxylating,decarboxylating) (rxn00999_c0), EC 1.13.11.27
   O2 + Phenylpyruvate => CO2 + 2-Hydroxyphenylacetate  (cytosol)
   Genes: CPIN_RS26835

Genes: CPIN_RS17090, CPIN_RS05055, CPIN_RS19560, CPIN_RS26835, CPIN_RS14595, CPIN_RS03410, CPIN_RS34960, CPIN_RS09730, CPIN_RS09155